One subsystem of AGORA2 Acinetobacter baumannii IS 58, a genome-scale metabolic model of Acinetobacter baumannii IS 58, version 2.01: 13 reactions and 14 genes.

reaction | equation | compartment | EC | gene rule | PMID
4-amino-5-hydroxymethyl-2-methylpyrimidine synthetase | 5-amino-1-(5-phospho-D-ribosyl)imidazole + Water -> 4-Amino-5-hydroxymethyl-2-methylpyrimidine + glycolaldehyde + 0.5 O2 + hydrogenphosphate | cytosol | - | ACINIS58_RS16300 | -
hydroxymethylpyrimidine kinase (ATP) | 4-Amino-5-hydroxymethyl-2-methylpyrimidine + ATP -> 4-Amino-2-methyl-5-phosphomethylpyrimidine + ADP + proton | cytosol | 2.7.1.49 | ACINIS58_RS13010 | -
phosphomethylpyrimidine kinase | 4-Amino-2-methyl-5-phosphomethylpyrimidine + ATP -> 2-Methyl-4-amino-5-hydroxymethylpyrimidine diphosphate + ADP | cytosol | 2.7.4.7 | 903914.3.1639_18.peg | -
thiamine-phosphate diphosphorylase | 2-Methyl-4-amino-5-hydroxymethylpyrimidine diphosphate + 4-Methyl-5-(2-phosphoethyl)-thiazole + proton -> Diphosphate + Thiamin monophosphate | cytosol | 2.5.1.3 | ACINIS58_RS19410 | -
thiamine-phosphate kinase | ATP + Thiamin monophosphate -> ADP + Thiamine diphosphate | cytosol | 2.7.4.16 | ACINIS58_RS07890 | -
Thiamine-phosphate diphosphorylase | 2-Methyl-4-amino-5-hydroxymethylpyrimidine diphosphate + 4-Methyl-5-[2-(phosphonooxy)ethyl]-1,3-thiazole-2-carboxylate + 2 proton <-> Carbon dioxide + Diphosphate + Thiamin monophosphate | cytosol | - | 903914.3.2961_5.peg | -
4-amino-2-methyl-5-phosphomethylpyrimidine synthetase | 5-amino-1-(5-phospho-D-ribosyl)imidazole + Water + Nicotinamide adenine dinucleotide -> 4-Amino-2-methyl-5-phosphomethylpyrimidine + 2 Formate + 3 proton + Nicotinamide adenine dinucleotide - reduced | cytosol | - | - | -
4-amino-2-methyl-5-phosphomethylpyrimidine synthetase | 5-amino-1-(5-phospho-D-ribosyl)imidazole + S-Adenosyl-L-methionine -> 4-Amino-2-methyl-5-phosphomethylpyrimidine + carbon monoxide + 5-Deoxyadenosine + Formate + 2 proton + L-methionine | cytosol | - | 903914.3.2311_16.peg | -
Glycine oxidase | Glycine + O2 -> Hydrogen peroxide + Iminoglycine | cytosol | 1.4.3.19 | 903914.3.2451.peg | -
Thiazole synthase | 1-deoxy-D-xylulose 5-phosphate + Iminoglycine + Thiocarboxy-[ThiS protein] <-> 2-[(2R,5Z)-2-Carboxy-4-methylthiazol-5(2H)-ylidene]ethyl phosphate + 2 Water + proton + [ThiS protein] | cytosol | - | 903914.3.3445.peg | -
Glycine oxidase | Glycine + Water + O2 -> glyoxylate + Hydrogen peroxide + Ammonium | cytosol | 1.4.3.19, 1.4.3.3 | ACINIS58_RS16985 | -
hydroxyethylthiazole kinase | 4-Methyl-5-(2-hydroxyethyl)-thiazole + ATP -> 4-Methyl-5-(2-phosphoethyl)-thiazole + ADP + proton | cytosol | 2.7.1.50 | ACINIS58_RS10870 | -
thiazole phosphate synthesis | ATP + L-cysteine + 1-deoxy-D-xylulose 5-phosphate + L-tyrosine -> 4-Hydroxy-benzyl alcohol + 4-Methyl-5-(2-phosphoethyl)-thiazole + L-alanine + AMP + Carbon dioxide + Water + proton + Diphosphate | cytosol | - | unknown gene and ACINIS58_RS20975 and unknown gene and ACINIS58_RS21735 and ACINIS58_RS21740 and unknown gene | -

Subsystem: Thiamine metabolism